Cardiolipin Biosynthesis CL(16:0/18:2(9Z,12Z)/20:3(11Z,14Z,17Z)/14:0) (SMP0206600)

Organism: Homo sapiens
Category: Metabolite Pathway / Metabolic

Summary
Cardiolipin (CL) is an important component of the inner mitochondrial membrane where it constitutes about 20% of the total lipid composition. It is essential for the optimal function of numerous enzymes that are involved in mitochondrial energy metabolism (Wikipedia). Cardiolipin biosynthesis occurs mainly in the mitochondria, but there also exists an alternative synthesis route for CDP-diacylglycerol that takes place in the endoplasmic reticulum. This second route may supplement this pathway. All membrane-localized enzymes are coloured dark green in the image. First, dihydroxyacetone phosphate (or glycerone phosphate) from glycolysis is used by the cytosolic enzyme glycerol-3-phosphate dehydrogenase [NAD(+)] to synthesize sn-glycerol 3-phosphate. Second, the mitochondrial outer membrane enzyme glycerol-3-phosphate acyltransferase esterifies an acyl-group to the sn-1 position of sn-glycerol 3-phosphate to form 1-acyl-sn-glycerol 3-phosphate (lysophosphatidic acid or LPA). Third, the enzyme 1-acyl-sn-glycerol-3-phosphate acyltransferase converts LPA into phosphatidic acid (PA or 1,2-diacyl-sn-glycerol 3-phosphate) by esterifying an acyl-group to the sn-2 position of the glycerol backbone. PA is then transferred to the inner mitochondrial membrane to continue cardiolipin synthesis. Fourth, magnesium-dependent phosphatidate cytidylyltransferase catalyzes the conversion of PA into CDP-diacylglycerol. Fifth, CDP-diacylglycerol--glycerol-3-phosphate 3-phosphatidyltransferase synthesizes phosphatidylglycerophosphate (PGP). Sixth, phosphatidylglycerophosphatase and protein-tyrosine phosphatase dephosphorylates PGP to form phosphatidylglycerol (PG). Last, cardiolipin synthase catalyzes the synthesis of cardiolipin by transferring a phosphatidyl group from a second CDP-diacylglycerol to PG. It requires a divalent metal cation cofactor.

Reactions among these elements
1. Dihydroxyacetone phosphate + NADH => Glycerol 3-phosphate + NAD; enzyme: Glycerol-3-phosphate dehydrogenase [NAD(+)], cytoplasmic (GPD1)
2. LysoPA(16:0/0:0) + Linoleoyl-CoA => PA(16:0/18:2(9Z,12Z)) + Coenzyme A; enzyme: 1-Acyl-sn-glycerol-3-phosphate acyltransferase epsilon (AGPAT5)
3. Cytidine triphosphate + PA(16:0/18:2(9Z,12Z)) => Pyrophosphate + CDP-DG(16:0/18:2(9Z,12Z)); enzyme: Phosphatidate cytidylyltransferase 2 (CDS2)
4. CDP-DG(16:0/18:2(9Z,12Z)) + Glycerol 3-phosphate => PGP(16:0/18:2(9Z,12Z)) + Cytidine monophosphate; enzyme: CDP-diacylglycerol--glycerol-3-phosphate 3-phosphatidyltransferase, mitochondrial (PGS1)

Proteins
Glycerol-3-phosphate dehydrogenase [NAD(+)], cytoplasmic (GPD1, P21695); 1-Acyl-sn-glycerol-3-phosphate acyltransferase epsilon (AGPAT5, Q9NUQ2); Phosphatidate cytidylyltransferase 2 (CDS2, O95674); CDP-diacylglycerol--glycerol-3-phosphate 3-phosphatidyltransferase, mitochondrial (PGS1, Q32NB8); Phosphatidylglycerophosphatase and protein-tyrosine phosphatase 1 (PTPMT1, Q8WUK0); Cardiolipin synthase (CRLS1, Q9UJA2); Glycerol-3-phosphate acyltransferase

Genes in the diagram
GPAM

Metabolites
CDP-DG(16:0/18:2(9Z,12Z)); Coenzyme A; Cytidine monophosphate; Cytidine triphosphate; Dihydroxyacetone phosphate; Glycerol 3-phosphate; Hydrogen Ion; Linoleoyl-CoA; LysoPA(16:0/0:0); NAD; NADH; PA(16:0/18:2(9Z,12Z)); PG(16:0/16:0); PGP(16:0/18:2(9Z,12Z)); Phosphate; Pyrophosphate; Water

References
PMID 16678169, PMID 21173190, PMID 22409430, PMID 18238778, PMID 24549054, PMID 7772607, PMID 14702039, PMID 17974005